Fructose and mannose metabolism in Bacteroides sp 2 1 33B
Subsystem of AGORA2 Bacteroides sp 2 1 33B, a genome-scale metabolic model of Bacteroides sp 2 1 33B, version 2.01. It holds 13 reactions and 14 genes.

1. D-Fructose 1-Phosphate D-Glyceraldehyde-3-Phosphate-Lyase (FBA2), EC 4.1.2.13
   D-Fructose 1-phosphate ⇌ Dihydroxyacetone phosphate + D-Glyceraldehyde  (cytosol)
   Genes: 469589.3.peg.2499

2. Rhamnulose-1-phosphate aldolase (RMPA), EC 4.1.2.19
   L-Rhamnulose 1-phosphate ⇌ Dihydroxyacetone phosphate + (S)-lactaldehyde  (cytosol)
   Genes: 469589.3.peg.168

3. Mannose-1-Phosphate Guanylyltransferase (GDP) (MAN1PT2), EC 2.7.7.22
   GDP + H+ + D-Mannose 1-phosphate → GDP-alpha-D-mannose(2-) + phosphate  (cytosol)
   Genes: 469589.3.peg.2121

4. GDP-D-Mannose Dehydratase (GMAND), EC 4.2.1.47
   GDP-alpha-D-mannose(2-) → GDP-4-dehydro-6-deoxy-alpha-D-mannose(2-) + H2O  (cytosol)
   Genes: 469589.3.peg.821

5. GDP-L-Fucose Synthase (GFUCS), EC 1.1.1.271
   GDP-4-dehydro-6-deoxy-alpha-D-mannose(2-) + H+ + NADPH → GDP-L-fucose(2-) + NADP+  (cytosol)
   Genes: 469589.3.peg.822

6. Alpha-galactosidase (EC 3.2.1.22) (MANA4)
   H2O + mannotriose (beta-1,4) ⇌ D-Galactose + Melibiose  (cytosol)
   Genes: 469589.3.peg.1013 or 469589.3.peg.3682 or 469589.3.peg.3845

7. Phosphomannomutase (PMANM), EC 5.4.2.8
   D-Mannose 1-phosphate ⇌ D-Mannose 6-phosphate  (cytosol)
   Genes: 469589.3.peg.3591

8. Mannose-6-Phosphate Isomerase (MAN6PI), EC 5.3.1.8
   D-Mannose 6-phosphate ⇌ D-Fructose 6-phosphate  (cytosol)
   Genes: 469589.3.peg.3545

9. L-rhamnose isomerase (RMI), EC 5.3.1.14
   L-Rhamnose ⇌ L-Rhamnulose  (cytosol)
   Genes: 469589.3.peg.166

10. rhamnulokinase (RMK), EC 2.7.1.5
   ATP + L-Rhamnulose → ADP + H+ + L-Rhamnulose 1-phosphate  (cytosol)
   Genes: 469589.3.peg.165

11. D-Sorbitol Dehydrogenase (D-Fructose Producing) (SBTD_D2), EC 1.1.1.14, 1.1.1.15
   NAD+ + D-glucitol → D-Fructose + H+ + NADH  (cytosol)
   Genes: 469589.3.peg.3801

12. Hexokinase (D-Fructose:ATP) (HEX7), EC 2.7.1.1, 2.7.1.4
   ATP + D-Fructose → ADP + D-Fructose 6-phosphate + H+  (cytosol)

13. xylose isomerase (XYLI2), EC 5.3.1.5
   D-glucose ⇌ D-Fructose  (cytosol)
   Genes: 469589.3.peg.736

Genes: 469589.3.peg.2499, 469589.3.peg.822, 469589.3.peg.821, 469589.3.peg.2121, 469589.3.peg.3545, 469589.3.peg.1013, 469589.3.peg.3682, 469589.3.peg.3845, 469589.3.peg.3591, 469589.3.peg.166, 469589.3.peg.165, 469589.3.peg.168, 469589.3.peg.3801, 469589.3.peg.736